1324352.13 (emmamglass/ProbioticsAndWomensHealth): Fatty acid biosynthesis
Organism: Chryseobacterium gallinarum
43 reactions and 43 genes.
The model file names no subsystems; reactions are grouped by the subsystem or pathway that their identifiers have in BiGG, VMH, KEGG or MetaCyc, so a group may be only a fragment of its pathway.
Identifiers like cgn:OK18_05640 are KEGG genes, often of other species, which seem to stand in for this genome's matching genes.

reaction | equation | compartment | EC | gene rule | PMID
rxn38011_c: ACCOACr | ATP + Acetyl-CoA + H2CO3 => Malonyl-CoA + ADP + Phosphate + H+ | cytosol | 6.4.1.2 | cgn:OK18_05640 or cgn:OK18_08010 or cgn:OK18_05565 or cgn:OK18_05560 | -
rxn30156_c: FabD | H+ + Malonyl-CoA + ACP <=> Malonyl-acyl-carrierprotein- + CoA | cytosol | 2.3.1.39, 2.3.1.85, 2.3.1.86 | cgn:OK18_09665 | -
rxn38482_c: 3-oxo-hexanoyl-[acyl-carrier protein] synthase | Butyryl-ACP + Malonyl-acyl-carrierprotein- <=> CO2 + 3-Oxohexanoyl-[acp] + ACP | cytosol | 2.3.1.179, 2.3.1.180, 2.3.1.41 | cgn:OK18_06275 or cgn:OK18_05155 or cgn:OK18_08975 or cgn:OK18_06200 or lan:Lacal_2086 or aok:A3BBH6_12050 or fcr:HYN56_05575 or fjo:Fjoh_4313 or nop:Nos7524_5381 or bdh:GV66_06750 | -
rxn38484_c: 3-Hydroxyhexanoyl-[Acyl-Carrier Protein] Reductase | D-3-Hydroxyhexanoyl-[acp] + NADP <=> 3-Oxohexanoyl-[acp] + NADPH | cytosol | 1.1.1.100, 2.3.1.85, 2.3.1.86 | cgn:OK18_15945 or rar:RIA_0263 or spsy:AZE41_06170 or cgn:OK18_07695 or htu:Htur_3779 or cben:EG339_04095 or cbut:ATN24_08040 or cgn:OK18_20465 or pcx:LPB68_20170 or cgn:OK18_12935 or cbei:LF65_04398 or bfm:BP422_06270 or pib:BBD41_15300 or buo:BRPE64_CCDS07990 | -
rxn31276_c: 3-oxoacyl-[acyl-carrier-protein] synthase | Myristoyl-ACP + Malonyl-acyl-carrierprotein- <=> CO2 + 3-oxohexadecanoyl-acp + ACP | cytosol | 2.3.1.179, 2.3.1.180, 2.3.1.41 | cgn:OK18_06275 or cgn:OK18_05155 or cgn:OK18_08975 or cgn:OK18_06200 or lan:Lacal_2086 or aok:A3BBH6_12050 or fcr:HYN56_05575 or fjo:Fjoh_4313 or nop:Nos7524_5381 or bdh:GV66_06750 | -
rxn31257_c: (3R)-3-Hydroxypalmitoyl-[acyl-carrier-protein]:NADP+ oxidoreductase | R-3-hydroxypalmitoyl-acyl-carrierprotein- + NADP + 2 H+ <=> 3-oxohexadecanoyl-acp + NADPH | cytosol | 1.1.1.100, 2.3.1.85, 2.3.1.86 | cgn:OK18_15945 or rar:RIA_0263 or spsy:AZE41_06170 or cgn:OK18_07695 or htu:Htur_3779 or cben:EG339_04095 or cbut:ATN24_08040 or cgn:OK18_20465 or pcx:LPB68_20170 or cgn:OK18_12935 or cbei:LF65_04398 or bfm:BP422_06270 or pib:BBD41_15300 or buo:BRPE64_CCDS07990 | -
rxn38486_c: 3-oxo-decanoyl-[acyl-carrier protein] synthase | Octanoyl-ACP + Malonyl-acyl-carrierprotein- <=> CO2 + 3-oxodecanoyl-acp + ACP | cytosol | 2.3.1.179, 2.3.1.180, 2.3.1.41 | cgn:OK18_06275 or cgn:OK18_05155 or cgn:OK18_08975 or cgn:OK18_06200 or lan:Lacal_2086 or aok:A3BBH6_12050 or fcr:HYN56_05575 or fjo:Fjoh_4313 or nop:Nos7524_5381 or bdh:GV66_06750 | -
rxn31255_c: (3R)-3-Hydroxydecanoyl-[acyl-carrier-protein]:NADP+ oxidoreductase | (R)-3-Hydroxydecanoyl-[acyl-carrier protein] + NADP <=> 3-oxodecanoyl-acp + NADPH + H+ | cytosol | 1.1.1.100, 2.3.1.85, 2.3.1.86 | cgn:OK18_15945 or rar:RIA_0263 or spsy:AZE41_06170 or cgn:OK18_07695 or htu:Htur_3779 or cben:EG339_04095 or cbut:ATN24_08040 or cgn:OK18_20465 or pcx:LPB68_20170 or cgn:OK18_12935 or cbei:LF65_04398 or bfm:BP422_06270 or pib:BBD41_15300 or buo:BRPE64_CCDS07990 | -
rxn38490_c: Beta-Ketoacyl-Acp Synthetase | Dodecanoyl-ACP + Malonyl-acyl-carrierprotein- <=> CO2 + 3-oxotetradecanoyl-acp + ACP | cytosol | 2.3.1.179, 2.3.1.180, 2.3.1.41 | cgn:OK18_06275 or cgn:OK18_05155 or cgn:OK18_08975 or cgn:OK18_06200 or lan:Lacal_2086 or aok:A3BBH6_12050 or fcr:HYN56_05575 or fjo:Fjoh_4313 or nop:Nos7524_5381 or bdh:GV66_06750 | -
rxn38492_c: 3-Oxo-Meristoyl-[Acyl-Carrier Protein] Reductase | HMA + NADP <=> 3-oxotetradecanoyl-acp + NADPH | cytosol | 1.1.1.100, 2.3.1.85, 2.3.1.86 | cgn:OK18_15945 or rar:RIA_0263 or spsy:AZE41_06170 or cgn:OK18_07695 or htu:Htur_3779 or cben:EG339_04095 or cbut:ATN24_08040 or cgn:OK18_20465 or pcx:LPB68_20170 or cgn:OK18_12935 or cbei:LF65_04398 or bfm:BP422_06270 or pib:BBD41_15300 or buo:BRPE64_CCDS07990 | -
rxn38485_c: 3-oxo-octanoyl-[acyl-carrier protein] synthase | H+ + Hexanoyl-ACP + Malonyl-acyl-carrierprotein- <=> CO2 + 3-oxooctanoyl-acp + ACP | cytosol | 2.3.1.179, 2.3.1.180, 2.3.1.41 | cgn:OK18_06275 or cgn:OK18_05155 or cgn:OK18_08975 or cgn:OK18_06200 or lan:Lacal_2086 or aok:A3BBH6_12050 or fcr:HYN56_05575 or fjo:Fjoh_4313 or nop:Nos7524_5381 or bdh:GV66_06750 | -
rxn31256_c: (3R)-3-Hydroxyoctanoyl-[acyl-carrier-protein]:NADP+ oxidoreductase | (R)-3-Hydroxyoctanoyl-[acyl-carrier protein] + NADP <=> 3-oxooctanoyl-acp + NADPH + H+ | cytosol | 1.1.1.100, 2.3.1.85, 2.3.1.86 | cgn:OK18_15945 or rar:RIA_0263 or spsy:AZE41_06170 or cgn:OK18_07695 or htu:Htur_3779 or cben:EG339_04095 or cbut:ATN24_08040 or cgn:OK18_20465 or pcx:LPB68_20170 or cgn:OK18_12935 or cbei:LF65_04398 or bfm:BP422_06270 or pib:BBD41_15300 or buo:BRPE64_CCDS07990 | -
rxn37965_c: Acetoacetyl-[Acyl-Carrier Protein] Synthase | Acetyl-ACP + Malonyl-acyl-carrierprotein- <=> CO2 + Acetoacetyl-ACP + ACP | cytosol | 2.3.1.179, 2.3.1.180, 2.3.1.41 | cgn:OK18_06275 or cgn:OK18_05155 or cgn:OK18_08975 or cgn:OK18_06200 or lan:Lacal_2086 or aok:A3BBH6_12050 or fcr:HYN56_05575 or fjo:Fjoh_4313 or nop:Nos7524_5381 or bdh:GV66_06750 | -
rxn31254_c: (3R)-3-Hydroxybutanoyl-[acyl-carrier protein]:NADP+ oxidoreductase | (R)-3-Hydroxybutanoyl-[acyl-carrier protein] + NADP <=> Acetoacetyl-ACP + NADPH | cytosol | 1.1.1.100, 2.3.1.85, 2.3.1.86 | cgn:OK18_15945 or rar:RIA_0263 or spsy:AZE41_06170 or cgn:OK18_07695 or htu:Htur_3779 or cben:EG339_04095 or cbut:ATN24_08040 or cgn:OK18_20465 or pcx:LPB68_20170 or cgn:OK18_12935 or cbei:LF65_04398 or bfm:BP422_06270 or pib:BBD41_15300 or buo:BRPE64_CCDS07990 | -
rxn38487_c: 3-oxo-dodecanoyl-[acyl-carrier protein] synthase | Decanoyl-ACP + Malonyl-acyl-carrierprotein- <=> CO2 + 3-oxododecanoyl-acp + ACP | cytosol | 2.3.1.179, 2.3.1.180, 2.3.1.41 | cgn:OK18_06275 or cgn:OK18_05155 or cgn:OK18_08975 or cgn:OK18_06200 or lan:Lacal_2086 or aok:A3BBH6_12050 or fcr:HYN56_05575 or fjo:Fjoh_4313 or nop:Nos7524_5381 or bdh:GV66_06750 | -
rxn38489_c: 3-Oxo-Dodecanoyl-[Acyl-Carrier Protein] Reductase | D-3-Hydroxydodecanoyl-[acp] + NADP <=> 3-oxododecanoyl-acp + NADPH | cytosol | 1.1.1.100, 2.3.1.85, 2.3.1.86 | cgn:OK18_15945 or rar:RIA_0263 or spsy:AZE41_06170 or cgn:OK18_07695 or htu:Htur_3779 or cben:EG339_04095 or cbut:ATN24_08040 or cgn:OK18_20465 or pcx:LPB68_20170 or cgn:OK18_12935 or cbei:LF65_04398 or bfm:BP422_06270 or pib:BBD41_15300 or buo:BRPE64_CCDS07990 | -
rxn30096_c: 3-Oxoacyl-[Acyl-Carrier-Protein] Synthase Homolog | H+ + hexadecanoyl-acp + Malonyl-acyl-carrierprotein- <=> 3-Oxostearoyl-[acp] + CO2 + ACP | cytosol | 2.3.1.-, 2.3.1.179, 2.3.1.41 | cgn:OK18_06275 or cgn:OK18_05155 or cgn:OK18_08975 or cgn:OK18_06200 or lan:Lacal_2086 or aok:A3BBH6_12050 or fcr:HYN56_05575 or fjo:Fjoh_4313 or nop:Nos7524_5381 or bdh:GV66_06750 | -
rxn34727_c: Fatty-Acyl-Acp Hydrolase (N-C8:0) | H2O + Octanoyl-ACP <=> octanoate + H+ + ACP | cytosol | 3.1.2.-, 3.1.2.14 | beo:BEH_10690 or awa:AA650_19280 or fpsz:AMR72_16935 | -
rxn34719_c: Fatty-Acyl-Acp Hydrolase (N-C10:0) | H2O + Decanoyl-ACP <=> Decanoate + H+ + ACP | cytosol | 3.1.2.-, 3.1.2.14 | beo:BEH_10690 or awa:AA650_19280 or fpsz:AMR72_16935 | -
rxn37968_c: 3.1.2.21-RXN | H2O + Dodecanoyl-ACP <=> ddca + H+ + ACP | cytosol | 3.1.2.14, 3.1.2.21 | beo:BEH_10690 or awa:AA650_19280 or fpsz:AMR72_16935 | -
rxn05349_c: acetyl-CoA:[acyl-carrier-protein] S-acetyltransferase | Acetyl-CoA + ACP <=> CoA + Acetyl-ACP | cytosol | 2.3.1.179, 2.3.1.180, 2.3.1.38 | - | -
rxn37337_c: Acyl-Coenzyme A Ligase | Palmitate + ATP + CoA => Palmitoyl-CoA + PPi + AMP + H+ | cytosol | 6.2.1.3 | bli:BL01325 or suln:FJR47_05655 or cgn:OK18_14175 or cgn:OK18_01320 | -
rxn31275_c: C-acyltransferase(decarboxylating, oxoacyl- and enoyl-reducing) | Myristoyl-ACP + NAD <=> (2E)-Tetradecenoyl-[acp] + NADH + 2 H+ | cytosol | 1.3.1.9, 2.3.1.86 | cgn:OK18_16740 or cgn:OK18_13525 or stk:STP_0206 | -
rxn30116_c: C-acyltransferase(decarboxylating, oxoacyl- and enoyl-reducing and | NADP + Myristoyl-ACP <=> NADPH + 2 H+ + (2E)-Tetradecenoyl-[acp] | cytosol | 1.3.1.10, 2.3.1.85 | cgn:OK18_16740 | -
rxn31326_c: Fatty-Acid Synthase | HMA <=> H2O + (2E)-Tetradecenoyl-[acp] | cytosol | 2.3.1.85, 2.3.1.86, 4.2.1.59 | cgn:OK18_06230 or cgn:OK18_06150 or cgn:OK18_06145 or cgn:OK18_02515 | -
rxn31323_c: Fatty-Acid Synthase | (R)-3-Hydroxyoctanoyl-[acyl-carrier protein] <=> H2O + (2E)-Octenoyl-[acp] | cytosol | 2.3.1.85, 2.3.1.86, 4.2.1.58 | cgn:OK18_06230 or cgn:OK18_06150 or cgn:OK18_06145 or cgn:OK18_02515 | -
rxn34718_c: Enoyl-[Acyl-Carrier-Protein] Reductase (Nadph) (N-C8:0) | (2E)-Octenoyl-[acp] + NADPH + H+ <=> Octanoyl-ACP + NADP | cytosol | 1.3.1.10, 1.3.1.39, 2.3.1.85 | cgn:OK18_16740 | -
rxn25746_c: Trans Oct-2-Enoyl-[Acp] Reductase | NAD + Octanoyl-ACP <=> NADH + H+ + (2E)-Octenoyl-[acp] | cytosol | 1.3.1.9, 2.3.1.86 | cgn:OK18_16740 or cgn:OK18_13525 or stk:STP_0206 | -
rxn31322_c: Fatty-Acid Synthase | D-3-Hydroxyhexanoyl-[acp] <=> H2O + (2E)-Hexenoyl-[acp] | cytosol | 2.3.1.85, 2.3.1.86, 4.2.1.58 | cgn:OK18_06230 or cgn:OK18_06150 or cgn:OK18_06145 or cgn:OK18_02515 | -
rxn34717_c: Enoyl-[Acyl-Carrier-Protein] Reductase (Nadph) (N-C6:0) | (2E)-Hexenoyl-[acp] + NADPH + H+ <=> Hexanoyl-ACP + NADP | cytosol | 1.3.1.10, 1.3.1.39, 2.3.1.85 | cgn:OK18_16740 | -
rxn25745_c: Trans Hex-2-Enoyl-[Acp]-Reductase | NAD + Hexanoyl-ACP <=> NADH + H+ + (2E)-Hexenoyl-[acp] | cytosol | 1.3.1.9, 2.3.1.86 | cgn:OK18_16740 or cgn:OK18_13525 or stk:STP_0206 | -
rxn31324_c: Fatty-Acid Synthase | (R)-3-Hydroxydecanoyl-[acyl-carrier protein] <=> H2O + H+ + (2E)-Decenoyl-[acp] | cytosol | 2.3.1.85, 2.3.1.86, 4.2.1.58 | cgn:OK18_06230 or cgn:OK18_06150 or cgn:OK18_06145 or cgn:OK18_02515 | -
rxn31272_c: 2enoyl-acp reductase (c10:0) | Decanoyl-ACP + NAD <=> (2E)-Decenoyl-[acp] + NADH + 2 H+ | cytosol | 1.3.1.9, 2.3.1.86 | cgn:OK18_16740 or cgn:OK18_13525 or stk:STP_0206 | -
rxn34709_c: Enoyl-[Acyl-Carrier-Protein] Reductase (Nadph) (N-C10:0) | NADPH + 2 H+ + (2E)-Decenoyl-[acp] <=> NADP + Decanoyl-ACP | cytosol | 1.3.1.10, 2.3.1.85 | cgn:OK18_16740 | -
rxn31321_c: Crotonoyl-[Acyl-Carrier-Protein] Hydratase | (R)-3-Hydroxybutanoyl-[acyl-carrier protein] <=> H2O + But-2-enoyl-[acyl-carrier protein] | cytosol | 4.2.1.58 | cgn:OK18_06230 or cgn:OK18_06150 or cgn:OK18_06145 or cgn:OK18_02515 | -
rxn31253_c: 2enoyl-acp reductase (c4:0) | Butyryl-ACP + NAD <=> But-2-enoyl-[acyl-carrier protein] + NADH + 2 H+ | cytosol | 1.3.1.9, 2.3.1.86 | cgn:OK18_16740 or cgn:OK18_13525 or stk:STP_0206 | -
rxn34716_c: Enoyl-[Acyl-Carrier-Protein] Reductase (Nadph) (N-C4:0) | NADPH + 2 H+ + But-2-enoyl-[acyl-carrier protein] <=> NADP + Butyryl-ACP | cytosol | 1.3.1.10 | cgn:OK18_16740 | -
rxn31325_c: Fatty-Acid Synthase | D-3-Hydroxydodecanoyl-[acp] <=> H2O + (2E)-Dodecenoyl-[acp] | cytosol | 2.3.1.85, 2.3.1.86, 4.2.1.58 | cgn:OK18_06230 or cgn:OK18_06150 or cgn:OK18_06145 or cgn:OK18_02515 | -
rxn25749_c: Trans Dodec-2-Enoyl-[Acp] Reductase | NAD + Dodecanoyl-ACP <=> (2E)-Dodecenoyl-[acp] + NADH + 2 H+ | cytosol | 1.3.1.9, 2.3.1.86 | cgn:OK18_16740 or cgn:OK18_13525 or stk:STP_0206 | -
rxn34710_c: Enoyl-[Acyl-Carrier-Protein] Reductase (Nadph) (N-C12:0) | NADPH + 2 H+ + (2E)-Dodecenoyl-[acp] <=> NADP + Dodecanoyl-ACP | cytosol | 1.3.1.10, 1.3.1.39, 2.3.1.85 | cgn:OK18_16740 | -
rxn31327_c: Fatty-Acid Synthase | 2 H+ + R-3-hydroxypalmitoyl-acyl-carrierprotein- <=> H2O + (2E)-Hexadecenoyl-[acp] | cytosol | 2.3.1.85, 2.3.1.86, 4.2.1.61 | cgn:OK18_06230 or cgn:OK18_06150 or cgn:OK18_06145 or cgn:OK18_02515 | -
rxn31887_c: Hexadecanoyl-[Acyl-Carrier Protein:Malonyl-Coa | (2E)-Hexadecenoyl-[acp] + NADPH + H+ <=> hexadecanoyl-acp + NADP | cytosol | 1.3.1.10, 2.3.1.85 | cgn:OK18_16740 | -
rxn31277_c: 2enoyl-acp reductase (c16:0) | NAD + hexadecanoyl-acp <=> NADH + H+ + (2E)-Hexadecenoyl-[acp] | cytosol | 1.3.1.9, 2.3.1.86 | cgn:OK18_16740 or cgn:OK18_13525 or stk:STP_0206 | -

Genes: cgn:OK18_05640, cgn:OK18_08010, cgn:OK18_05565, cgn:OK18_05560, cgn:OK18_15945, rar:RIA_0263, spsy:AZE41_06170, cgn:OK18_07695, htu:Htur_3779, cben:EG339_04095, cbut:ATN24_08040, cgn:OK18_20465, pcx:LPB68_20170, cgn:OK18_12935, cbei:LF65_04398, bfm:BP422_06270, pib:BBD41_15300, buo:BRPE64_CCDS07990, bli:BL01325, suln:FJR47_05655, cgn:OK18_14175, cgn:OK18_01320, cgn:OK18_16740, cgn:OK18_13525, stk:STP_0206, cgn:OK18_09665, cgn:OK18_06275, cgn:OK18_05155, cgn:OK18_08975, cgn:OK18_06200, lan:Lacal_2086, aok:A3BBH6_12050, fcr:HYN56_05575, fjo:Fjoh_4313, nop:Nos7524_5381, bdh:GV66_06750, cgn:OK18_06230, cgn:OK18_06150, cgn:OK18_06145, cgn:OK18_02515, beo:BEH_10690, awa:AA650_19280, fpsz:AMR72_16935